AGORA2 Bacillus cereus VD115: Sulfur metabolism
Organism: Bacillus cereus VD115
12 reactions and 32 genes.

1. S-Alkyl-L-cysteine S-oxide alkyl-sulfenate-lyase
   S-Alkyl-L-cysteine S-oxide ⇌ 2-aminoacrylic acid + Alkyl sulfenate  (cytosol)
   Genes: WP_001201921.1 or WP_000122269.1 or WP_001175859.1 or IIO_RS23210 or IIO_RS03590

2. Adenosine phosphosulfate reductase (Menaquinol), EC 1.8.4.8
   Menaquinol 8 + Phosphoadenosine phosphosulfate → 2 H+ + Menaquinone 8 + adenosine 3,5-bismonophosphate(4-) + Sulfite  (cytosol)
   Genes: 1053230.3.3700_12.peg

3. Sulfite reductase (ferredoxin), EC 1.8.7.1
   3 Oxidized ferredoxin + 3 H2O + Hydrogen sulfide ⇌ 3 Reduced ferredoxin + 2 H+ + Sulfite  (cytosol)
   Genes: IIO_RS17940

4. sulfite reductase (NADPH2), EC 1.8.1.2
   5 H+ + 3 NADPH + Sulfite → 3 H2O + Hydrogen sulfide + 3 NADP+  (cytosol)
   Genes: 1053230.3.126_15.peg

5. Thiosulfate thiol sulfurtransferase
   2 Reduced glutathione + thiosulfate(2-) ⇌ Oxidized glutathione + Hydrogen sulfide + Sulfite  (cytosol)
   Genes: WP_000973783.1 or WP_001020769.1 or WP_000439901.1 or IIO_RS02895 or IIO_RS02720

6. thiol-containing-reductant:hydroperoxide oxidoreductase
   2 Aryl thiol + Hydroperoxide ⇌ H2O + alcohol + Oxidized thiol-containing reductant (R-S-S-R)  (cytosol)
   Genes: WP_000633707.1 or WP_000924420.1

7. 2-mercaptoethanesulfonate,acetoacetate:NADP+ oxidoreductase
   Acetoacetate + Coenzyme M + NADP+ ⇌ CO2 + NADPH + 2-(2-Oxopropylthio)ethanesulfonate  (cytosol)
   Genes: WP_001288066.1

8. S-Methyl-3-phospho-1-thio-D-glycerate phosphohydrolase
   H2O + S-Methyl-3-phospho-1-thio-D-glycerate ⇌ H+ + S-Methyl-1-thio-D-glycerate + phosphate  (cytosol)
   Genes: WP_000101564.1 or WP_000533252.1 or WP_001024224.1 or IIO_RS13975 or IIO_RS09900 or WP_000288770.1

9. Sulfoacetaldehyde acetyltransferase, EC 2.3.3.15
   phosphate + Sulfoacetaldehyde → Acetyl phosphate + H+ + Sulfite  (cytosol)
   Genes: IIO_RS13410

10. FMN-dependent monooxygenase taurine
   Reduced FMN + O2 + Taurine → Aminoacetaldehyde + FMN + H2O + H+ + Sulfite  (cytosol)
   Genes: WP_000404868.1 or IIO_RS10355

11. AMP,sulfite:thioredoxin-disulfide oxidoreductase(adenosine-5-phosphosulfate-forming), EC 1.8.4.10
   H2O + Phosphoadenosine phosphosulfate + Reduced thioredoxin → AMP + 2 H+ + phosphate + Sulfite + Oxidized thioredoxin  (cytosol)
   Genes: IIO_RS17955 and IIO_RS17955

12. Thioredoxin reductase (EC 1.8.1.9)
   H+ + NADPH + Oxidized thioredoxin ⇌ NADP+ + Reduced thioredoxin  (cytosol)
   Genes: IIO_RS26470 or WP_000388876.1 or IIO_RS17595 or IIO_RS11090 or IIO_RS23110 or IIO_RS22110

Genes: WP_001201921.1, WP_000122269.1, WP_001175859.1, IIO_RS23210, IIO_RS03590, 1053230.3.3700_12.peg, IIO_RS17940, WP_000633707.1, WP_000924420.1, WP_001288066.1, WP_000101564.1, WP_000533252.1, WP_001024224.1, IIO_RS13975, IIO_RS09900, WP_000288770.1, IIO_RS17955, IIO_RS13410, 1053230.3.126_15.peg, WP_000404868.1, IIO_RS10355, IIO_RS26470, WP_000388876.1, IIO_RS17595, IIO_RS11090, IIO_RS23110, IIO_RS22110, WP_000973783.1, WP_001020769.1, WP_000439901.1, IIO_RS02895, IIO_RS02720